bin3.mdl (vicru93/Community-scale-metabolic-modelling-in-AD): Exchange and demand reactions
Organism: an organism or community that the file does not name
78 reactions.

Boundary reactions, extracellular space, both ways: Tetrathionate; met-L-ala-L; Cd2+; L-Isoleucine; Ala-Gln; H2O; BIOT; Cu2+; Riboflavin; Enterobactin; Phosphate; BET; fe3; 2-Oxoglutarate; H2S; Cl-; Gly-Met; gly-asn-L; NADP; gly-glu-L; Thiamin; Propionate; O2; Pb; Fe-enterochlin; Pyruvate; Spermidine; Ala-His; CoA; L-alanylglycine; L-Serine; ala-L-Thr-L; Formate; Citrate; H2S2O3; Cys-Gly; Succinate; L-Leucine; H+; Gly-Phe; Sulfate; Folate; Ala-Leu; Gly-Tyr; Putrescine; L-Valine; Acetaldehyde; Nitrite; ala-L-asp-L; Gly-Gln; D-Lactate; Methanamine; Sulfite; gly-pro-L; Maltose; Mg; Hg2+; L-Proline; Nicotinamide ribonucleotide; Acetate; K+; Na+; D-Fructose; NH3; Fe2+; Co2+; Ca2+; Gly-Cys; Gly-Leu; Mn2+; Niacin; D-Glucose; Zn2+; CO2; ala-L-glu-L; gly-asp-L.
Boundary reactions, cytosol, leaves the system: glycogen(n-1); Biomass.